SRR9205708.asm1 (Gibbons-Lab/2021_microbiome_course_data): Nicotinate and nicotinamide metabolism
Organism: an organism or community that the file does not name
3 reactions and 1 gene.
The model file names no subsystems; reactions are grouped by the subsystem or pathway that their identifiers have in BiGG, VMH, KEGG or MetaCyc, so a group may be only a fragment of its pathway.

reaction | equation | compartment | EC | gene rule | PMID
ASPO2: L-aspartate oxidase | L-Aspartate + NAD+ → 2 H+ + Iminoaspartate + NADH | cytosol | 1.4.1.21 | k141_51_7 | -
ASPO2y: L-aspartate oxidase | L-Aspartate + NADP+ → 2 H+ + Iminoaspartate + NADPH | cytosol | 1.4.1.21 | k141_51_7 | -
NAPRT: NAPRTase (rev) | H+ + Nicotinate + 5-Phospho-alpha-D-ribose 1-diphosphate ⇌ Nicotinate D-ribonucleotide + Diphosphate | cytosol | 2.4.2.11 | - | -